AGORA2 Staphylococcus epidermidis ATCC 12228: Propanoate metabolism
Organism: Staphylococcus epidermidis ATCC 12228
9 reactions and 10 genes.

- 2-Hydroxybutyrate + NAD+ ⇌ 2-Oxobutanoate + H+ + NADH in the cytosol. 2-Hydroxybutyrate:NAD+ Oxidoreductase (EC 1.1.1.27), encoded by g.165.peg.1199. Rhea 36374; KEGG R01000; MetaNetX MNXR94796.
- 2-Oxobutanoate + CoA → Formate + Propanoyl-CoA in the cytosol. 2-Oxobutanoate formate lyase (EC 2.3.1.54), encoded by g.165.peg.1326. MetaNetX MNXR3938.
- phosphate + Propanoyl-CoA → CoA + Propanoyl phosphate in the cytosol. Phosphate acetyltransferase (EC 2.3.1.8), encoded by g.165.peg.1181. MetaNetX MNXR4501.
- ADP + Propanoyl phosphate ⇌ ATP + Propionate in the cytosol. Propionate kinase (EC 2.7.2.1), encoded by g.165.peg.583. MetaNetX MNXR4375.
- (S)-methylmalonyl-CoA(5-) + Pyruvate ⇌ Oxaloacetate + Propanoyl-CoA in the cytosol. S 2 Methyl 3 oxopropanoyl CoA pyruvate carboxyltransferase, encoded by g.165.peg.2420. MetaNetX MNXR84576.
- Malonyl-CoA + Pyruvate ⇌ Acetyl-CoA + Oxaloacetate in the cytosol. Malonyl CoA pyruvate carboxytransferase, encoded by g.165.peg.2420. MetaNetX MNXR14578.
- Acetoacetate + ATP + CoA → Acetoacetyl-CoA + AMP + Diphosphate in the cytosol. Acetoacetyl Coenzyme A:Acetate Coa-Transferase (EC 6.2.1.16), encoded by unknown gene and (g.165.peg.1890 or g.165.peg.1046 or g.165.peg.1654). Rhea 16120; KEGG R01357; MetaNetX MNXR95136.
- H2O + (S)-methylmalonyl-CoA(5-) ⇌ Methylmalonate + CoA + H+ in the cytosol. (S)-Methylmalonyl-CoA hydrolase, encoded by g.165.peg.276. MetaNetX MNXR84987.
- CoA + 3-oxopropanoate + NADP+ ⇌ H+ + Malonyl-CoA + NADPH in the cytosol. 3-Oxopropanoate:NADP+ oxidoreductase (decarboxylating, CoA-acetylating), encoded by g.165.peg.116. MetaNetX MNXR8994.

Genes: g.165.peg.1199, g.165.peg.1890, g.165.peg.1046, g.165.peg.1654, g.165.peg.2420, g.165.peg.276, g.165.peg.116, g.165.peg.1326, g.165.peg.583, g.165.peg.1181